KBase model GCF_000299335.2: Pyrimidine metabolism
Organism: Isoalcanivorax pacificus W11-5
33 reactions and 31 genes.
The model file names no subsystems; reactions are grouped by the subsystem or pathway that their identifiers have in BiGG, VMH, KEGG or MetaCyc, so a group may be only a fragment of its pathway.

1. ATP:CMP phosphotransferase (rxn00364_c0), EC 2.7.4.14, 2.7.4.25
   ATP + CMP + H+ <=> ADP + CDP  (cytosol)
   Genes: S7S_RS10795
   KEGG R00512

2. 2'-Deoxycytidine diphosphate:oxidized-thioredoxin 2'-oxidoreductase (rxn06076_c0), EC 1.17.4.1
   CDP + trdrd => H2O + dCDP + trdox  (cytosol)
   Genes: S7S_RS05865 or S7S_RS05870
   KEGG R02024

3. ATP:dCDP phosphotransferase (rxn01673_c0), EC 2.7.4.6
   ATP + dCDP <=> ADP + dCTP  (cytosol)
   Genes: S7S_RS03760
   KEGG R02326

4. dCTP aminohydrolase (rxn01672_c0), EC 3.5.4.13
   H2O + H+ + dCTP => NH3 + dUTP  (cytosol)
   Genes: S7S_RS11670
   KEGG R02325

5. ATP:dUDP phosphotransferase (rxn01678_c0), EC 2.7.4.6
   ATP + dUDP <=> ADP + dUTP  (cytosol)
   Genes: S7S_RS03760
   KEGG R02331

6. dUTP nucleotidohydrolase (rxn01519_c0), EC 3.6.1.19, 3.6.1.23
   H2O + dUTP => PPi + 2 H+ + dUMP  (cytosol)
   Genes: S7S_RS00405
   KEGG R02100

7. 2'-Deoxyuridine 5'-monophosphate phosphohydrolase (rxn01521_c0), EC 3.1.3.5
   H2O + dUMP => Phosphate + Deoxyuridine  (cytosol)
   Genes: S7S_RS09680 or S7S_RS07290
   KEGG R02102

8. 5,10-Methylenetetrahydrofolate:dUMP C-methyltransferase (rxn01520_c0), EC 2.1.1.45
   5-10-Methylenetetrahydrofolate + dUMP => dTMP + Dihydrofolate  (cytosol)
   Genes: S7S_RS01130
   KEGG R02101

9. Thymidylate 5'-phosphohydrolase (rxn01145_c0), EC 3.1.3.35, 3.1.3.5
   H2O + dTMP => Phosphate + Thymidine  (cytosol)
   Genes: S7S_RS09680
   KEGG R01569

10. thymidine:phosphate deoxy-alpha-D-ribosyltransferase (rxn01146_c0), EC 2.4.2.2, 2.4.2.4
   Phosphate + Thymidine <=> Thymine + deoxyribose-1-phosphate  (cytosol)
   Genes: S7S_RS18760
   KEGG R01570

11. ATP:dTMP phosphotransferase (rxn01513_c0), EC 2.7.4.12, 2.7.4.13, 2.7.4.9
   ATP + H+ + dTMP <=> ADP + dTDP  (cytosol)
   Genes: S7S_RS08490
   KEGG R02094

12. ATP:dTDP phosphotransferase (rxn01512_c0), EC 2.7.4.6
   ATP + dTDP <=> ADP + TTP  (cytosol)
   Genes: S7S_RS03760
   KEGG R02093

13. ATP:dCMP phosphotransferase (rxn01219_c0), EC 2.7.4.14, 2.7.4.25
   ATP + H+ + dCMP <=> ADP + dCDP  (cytosol)
   Genes: S7S_RS10795
   KEGG R01665

14. NADPH:oxidized-thioredoxin oxidoreductase (rxn05289_c0), EC 1.6.4.5, 1.8.1.9
   NADPH + H+ + trdox <=> NADP + trdrd  (cytosol)
   Genes: S7S_RS09000 and S7S_RS07780 and S7S_RS03870
   KEGG R02016

15. 2'-Deoxyuridine 5'-diphosphate:oxidized-thioredoxin 2'-oxidoreductase (rxn06075_c0), EC 1.17.4.1
   UDP + trdrd => H2O + dUDP + trdox  (cytosol)
   Genes: S7S_RS05865 or S7S_RS05870
   KEGG R02018

16. ATP:CDP phosphotransferase (rxn00409_c0), EC 2.7.4.6
   ATP + CDP <=> ADP + CTP  (cytosol)
   Genes: S7S_RS03760
   KEGG R00570

17. UTP:ammonia ligase(ADP-forming) (rxn00410_c0), EC 6.3.4.2
   ATP + NH3 + UTP <=> ADP + Phosphate + CTP + 2 H+  (cytosol)
   Genes: S7S_RS12080
   KEGG R00571

18. CTP aminohydrolase (rxn00407_c0), EC 3.5.4.13
   H2O + CTP + H+ => NH3 + UTP  (cytosol)
   Genes: S7S_RS11670
   KEGG R00568

19. UTP:L-glutamine amido-ligase (ADP-forming) (rxn00412_c0), EC 6.3.4.2
   H2O + ATP + L-Glutamine + UTP => ADP + Phosphate + L-Glutamate + CTP + 2 H+  (cytosol)
   Genes: S7S_RS12080
   KEGG R00573

20. ATP:UDP phosphotransferase (rxn00117_c0), EC 2.7.4.6
   ATP + UDP <=> ADP + UTP  (cytosol)
   Genes: S7S_RS03760
   KEGG R00156

21. 2'-Deoxycytidine 5'-monophosphate phosphohydrolase (rxn01218_c0), EC 3.1.3.-, 3.1.3.5
   H2O + dCMP => Phosphate + Deoxycytidine  (cytosol)
   Genes: S7S_RS09680
   KEGG R01664

22. Orotidine-5'-phosphate:diphosphate phospho-alpha-D-ribosyl-transferase (rxn01362_c0), EC 2.4.2.10
   PRPP + Orotate => PPi + H+ + Orotidylic acid  (cytosol)
   Genes: S7S_RS00380
   KEGG R01870

23. orotidine-5'-phosphate carboxy-lyase (UMP-forming) (rxn00710_c0), EC 4.1.1.23
   H+ + Orotidylic acid => CO2 + UMP  (cytosol)
   Genes: S7S_RS10770
   KEGG R00965

24. Uridine 5'-monophosphate phosphohydrolase (rxn00708_c0), EC 3.1.3.5
   H2O + UMP => Phosphate + Uridine  (cytosol)
   Genes: S7S_RS09680
   KEGG R00963

25. ATP:UMP phosphotransferase (rxn00119_c0), EC 2.7.4.14, 2.7.4.22, 2.7.4.4
   ATP + H+ + UMP => ADP + UDP  (cytosol)
   KEGG R00158

26. (S)-Dihydroorotate amidohydrolase (rxn01465_c0), EC 3.5.2.3
   H2O + S-Dihydroorotate <=> H+ + N-Carbamoyl-L-aspartate  (cytosol)
   Genes: S7S_RS18055 and S7S_RS11870
   KEGG R01993

27. Cytidine-5'-monophosphate phosphohydrolase (rxn00363_c0), EC 3.1.3.5, 3.1.3.91
   H2O + CMP => Phosphate + Cytidine  (cytosol)
   Genes: S7S_RS09680
   KEGG R00511

28. ITP:cytidine 5'-phosphotransferase (rxn00707_c0), EC 2.7.1.48
   ITP + Cytidine <=> CMP + H+ + IDP  (cytosol)
   Genes: S7S_RS10795
   KEGG R00962

29. uracil hydro-lyase (adding D-ribose 5-phosphate;pseudouridine-5'-phosphate-forming) (rxn00776_c0), EC 3.2.-.-, 4.2.1.70
   Uracil + ribose-5-phosphate => H2O + Pseudouridine 5'-phosphate  (cytosol)
   Genes: (S7S_RS16560 and S7S_RS08260) or (S7S_RS07755 and S7S_RS11765 and S7S_RS03305 and S7S_RS02375 and S7S_RS09780)
   KEGG R01055

30. UMP:diphosphate phospho-alpha-D-ribosyltransferase (rxn00711_c0), EC 2.4.2.9
   Uracil + PRPP => PPi + H+ + UMP  (cytosol)
   Genes: S7S_RS18045
   KEGG R00966

31. P1,P4-bis(5'-uridyl)-tetraphosphate uridylohydrolase (rxn00714_c0), EC 3.6.1.17
   H2O + UppppU => UTP + H+ + UMP  (cytosol)
   Genes: S7S_RS10885
   KEGG R00969

32. hydrogen-carbonate:L-glutamine amido-ligase (ADP-forming, carbamate-phosphorylating) (rxn00414_c0), EC 6.3.5.5
   H2O + 2 ATP + L-Glutamine + H2CO3 => 2 ADP + Phosphate + L-Glutamate + 2 H+ + Carbamoylphosphate  (cytosol)
   Genes: S7S_RS16640 and S7S_RS16635
   KEGG R00575

33. Carbamoyl-phosphate:L-aspartate carbamoyltransferase (rxn01018_c0), EC 2.1.3.2
   L-Aspartate + Carbamoylphosphate => Phosphate + H+ + N-Carbamoyl-L-aspartate  (cytosol)
   Genes: S7S_RS18050
   KEGG R01397